Valine, leucine and isoleucine biosynthesis in Pseudomonas mucidolens
Subsystem of 46679.0 (lanl/friendlyNets), a genome-scale metabolic model of Pseudomonas mucidolens. It holds 12 reactions and 11 genes.
The model file names no subsystems; reactions are grouped by the subsystem or pathway that their identifiers have in BiGG, VMH, KEGG or MetaCyc, so a group may be only a fragment of its pathway.

1. (R)-2,3-Dihydroxy-3-methylpentanoate:NADP+ oxidoreductase (isomerizing) (rxn03435_c0), EC 1.1.1.86
   2,3-Dihydroxy-3-methylvalerate + NADP ⇌ (R)-3-Hydroxy-3-methyl-2-oxopentanoate + NADPH + H+  (cytosol)
   Genes: SDV05150.1 or SDV11058.1

2. L-Valine:pyruvate aminotransferase (rxn00904_c0), EC 2.6.1.66
   Pyruvate + L-Valine ⇌ L-Alanine + 3-Methyl-2-oxobutanoate  (cytosol)
   Genes: SDV05220.1

3. acetyl-CoA:3-methyl-2-oxobutanoate C-acetyltransferase (thioester-hydrolysing, carboxymethyl-forming) (rxn00902_c0), EC 2.3.3.13, 4.1.3.12
   H2O + Acetyl-CoA + 3-Methyl-2-oxobutanoate → 2-Isopropylmalate + CoA + H+  (cytosol)
   Genes: SDV03753.1

4. 2-Isopropylmalate hydro-lyase (rxn02789_c0), EC 4.2.1.33
   2-Isopropylmalate ⇌ H2O + 2-Isopropylmaleate  (cytosol)
   Genes: SDU88685.1 or SDU88678.1 or (SDU88685.1 and SDU88678.1)

5. 3-Isopropylmalate hydro-lyase (rxn02811_c0), EC 4.2.1.33
   3-Isopropylmalate ⇌ 2-Isopropylmaleate + H2O  (cytosol)
   Genes: SDU88685.1 or SDU88678.1 or (SDU88685.1 and SDU88678.1)

6. 3-Isopropylmalate:NAD+ oxidoreductase (rxn03062_c0), EC 1.1.1.85
   NAD + 3-Isopropylmalate ⇌ 2-isopropyl-3-oxosuccinate + NADH + H+  (cytosol)
   Genes: SDU88700.1

7. 2-Oxo-4-methyl-3-carboxypentanoate decarboxylation (rxn01208_c0)
   H+ + 2-isopropyl-3-oxosuccinate → CO2 + 4MOP  (cytosol)

8. L-Isoleucine:NAD+ oxidoreductase(deaminating) (rxn01573_c0), EC 1.4.1.9
   H2O + NAD + L-Isoleucine ⇌ NADH + NH3 + H+ + 3MOP  (cytosol)
   Genes: SDV04265.1

9. (R)-2,3-Dihydroxy-3-methylpentanoate hydro-lyase (rxn03437_c0), EC 4.2.1.9
   2,3-Dihydroxy-3-methylvalerate → H2O + 3MOP  (cytosol)
   Genes: SDV10166.1

10. (2R,3S)-3-methylmalate:NAD+ oxidoreductase (rxn00735_c0), EC 1.1.1.85
   NADH + CO2 + 2-Oxobutyrate ⇌ D-erythro-3-Methylmalate + NAD  (cytosol)
   Genes: SDU88700.1

11. (R)-2,3-Dihydroxy-3-methylbutanoate:NADP+ oxidoreductase (isomerizing) (rxn03068_c0), EC 1.1.1.86
   NADP + 2,3-Dihydroxy-isovalerate ⇌ 2-Oxo-3-hydroxyisovalerate + NADPH + H+  (cytosol)
   Genes: SDV05150.1 or SDV11058.1

12. pyruvate:2-oxobutanoate acetaldehydetransferase (decarboxylating) (rxn08043_c0), EC 2.2.1.6
   Pyruvate + H+ + 2-Oxobutyrate → 2-Aceto-2-hydroxybutanoate + CO2  (cytosol)
   Genes: SDV05156.1 or SDV05161.1

Genes: SDV03753.1, SDV05150.1, SDV11058.1, SDV05220.1, SDU88685.1, SDU88678.1, SDU88700.1, SDV04265.1, SDV10166.1, SDV05156.1, SDV05161.1